OXIDATIVE PHOSPHORYLATION in an organism or community that the file does not name
Subsystem of reduced_model_S29 (LewisLabUCSD/iCHO3K), a genome-scale metabolic model of an organism or community that the file does not name. It holds 4 reactions and 43 genes.

- 7.92 H+ [mitochondrion] + o2 [mitochondrion] + 4 ferrocytochrome c [mitochondrion] => 1.96 h2o [mitochondrion] + 4 ferricytochrome c [mitochondrion] + 4 H+ [mitochondrial intermembrane space] + 0.02 superoxide anion [mitochondrion]. cytochrome c oxidase, mitochondrial Complex IV, encoded by COX1 and COX2 and COX3 and LOC100770670 and LOC100757022 and LOC100765757 and LOC100768321 and LOC100764001 and LOC100757101 and (LOC100766809 or LOC100768457) and LOC113837268 and LOC103161269 and (LOC100756540 or LOC100767351) and (LOC100764866 or LOC100772782) and LOC103158861 and (LOC100756118 or LOC100759281) and LOC100755207 and LOC100767292 and LOC100764018 and LOC100762701 and LOC100761465 and LOC100759549 and LOC100766959 and LOC100761903 and LOC100756398 and LOC100763079 and LOC100772471 and LOC100751499 and LOC100758725 and LOC100758878 and LOC100768660 and LOC100769017.
- ubiquinone-10 + FADH2 => ubiquinol-10 + FAD in the mitochondrion. Complex II reaction for respiratory chain, encoded by Etfdh or (Etfb and Etfa).
- diphosphate + h2o => H+ + 2 phosphate in the cytosol. inorganic diphosphatase (EC 3.6.1.1), encoded by Ppa1 or Lhpp or Prune1.
- h2o + diphosphate => H+ + 2 phosphate in the mitochondrion. inorganic diphosphatase (EC 3.6.1.1), encoded by LOC100756805.

Genes: COX1, COX2, COX3, LOC100770670, LOC100757022, LOC100765757, LOC100768321, LOC100764001, LOC100757101, LOC100766809, LOC100768457, LOC113837268, LOC103161269, LOC100756540, LOC100767351, LOC100764866, LOC100772782, LOC103158861, LOC100756118, LOC100759281, LOC100755207, LOC100767292, LOC100764018, LOC100762701, LOC100761465, LOC100759549, LOC100766959, LOC100761903, LOC100756398, LOC100763079, LOC100772471, LOC100751499, LOC100758725, LOC100758878, LOC100768660, LOC100769017, Etfdh, Etfb, Etfa, Ppa1, Lhpp, Prune1, LOC100756805